output_orthofinder_from_sf301 (PaulineGHG/aucomana): UDP-N-acetyl-D-glucosamine biosynthesis I
Organism: an organism or community that the file does not name
3 reactions and 3 genes.

reaction | equation | compartment | EC | gene rule | PMID
N-acetyl glucosamine-1-phosphate uridyltransferase | UTP + H+ + N-acetyl-α-D-glucosamine 1-phosphate → UDP-N-acetyl-α-D-glucosamine + diphosphate | cytosol | - | ECIAI1_3914 | -
glucosephosphate isomerase | D-glucopyranose 6-phosphate ⇌ β-D-fructofuranose 6-phosphate | cytosol | - | ECIAI1_4250 | -
L-glutamine:D-fructose-6-phosphate aminotransferase | β-D-fructofuranose 6-phosphate + L-glutamine ⇌ D-glucosamine 6-phosphate + L-glutamate | cytosol | - | ECIAI1_3913 | -